Pyrimidine synthesis in Mus musculus
Subsystem of mitoMAP (james-os/Metabolic-pipeline), a genome-scale metabolic model of Mus musculus. It holds 4 reactions and 4 genes.

- 2 ATP + L-Glutamine + H2O + HCO3- => 2 ADP + Carbamoyl phosphate + L-Glutamate + 2 H + Orthophosphate in the cytosol. Carbamoyl-phosphate synthase (glutamine-hydrolysing) (EC 6.3.5.5), encoded by Cad or ENSG00000084774.
- L-Aspartate + Carbamoyl phosphate <=> N-Carbamoyl-L-aspartate + H + Orthophosphate in the cytosol. Aspartate carbamoyltransferase (EC 2.1.3.2), encoded by Cad or ENSG00000084774.
- (S)-Dihydroorotate + H2O <=> N-Carbamoyl-L-aspartate + H in the cytosol. Dihydroorotase (EC 3.5.2.3), encoded by Cad or ENSG00000084774.
- (S)-Dihydroorotate [cytosol] + Ubiquinone [mitochondrion] => Orotate [cytosol] + Ubiquinol [mitochondrion]. Dihydoorotic acid dehydrogenase (quinone10), encoded by Dhodh or ENSG00000102967.

Genes: Cad, ENSG00000084774, Dhodh, ENSG00000102967